One subsystem of Genome-scale model of Yarrowia lipolytica W29 (yhong075-sketch/iyali26_gem), a genome-scale metabolic model of Yarrowia lipolytica: 31 reactions and 35 genes.

1. amidase, EC 3.5.1.4, 6.3.5.7
   H2O + 4-guanidinobutanamide → ammonium + 4-guanidinobutanoic acid + H+_p+1  (cytoplasm)
   Genes: (COBRAProtein165 [YALI1E14619g] and YALI1_E41276g [YALI1E41276g] and YALI1_F21875g [YALI1F21875g]) or COBRAProtein168 [YALI1F30703g]

2. allophanate hydrolase, EC 3.5.1.54
   H+_p+1 + H2O + urea-1-carboxylic acid → 2 ammonium + 2 carbon dioxide  (cytoplasm)
   Genes: YALI1_B19217g [YALI1B19217g] or COBRAProtein153 [YALI1E08620g] or YALI1_E41754g [YALI1E41754g]

3. argininosuccinate lyase, EC 4.3.2.1
   (N(omega)-L-arginino)succinic acid + H+_p+1 ⇌ fumarate + L-arginine  (cytoplasm)
   Genes: YALI1_D34865g [YALI1D34865g]

4. arginase, EC 3.5.3.1
   H2O + L-arginine → urea + ornithine  (cytoplasm)
   Genes: COBRAProtein173 [YALI1E08937g]

5. urea carboxylase, EC 6.3.4.6
   ATP + bicarbonate + urea → phosphate + ADP + urea-1-carboxylic acid  (cytoplasm)
   Genes: YALI1_B19217g [YALI1B19217g] or COBRAProtein153 [YALI1E08620g] or YALI1_E41754g [YALI1E41754g]

6. ornithine carbamoyltransferase, EC 2.1.3.3
   ornithine + carbamoyl phosphate → H+_p+1 + phosphate + L-citrulline  (cytoplasm)
   Genes: YALI1_D18130g [YALI1D18130g]

7. arginine-specific carbamoyl-phosphate synthase (glutamine-hydrolysing), EC 6.3.5.5, 3.5.1.2, 6.3.4.16
   H2O + L-glutamine + 2 ATP + bicarbonate + H+_p+1 → phosphate + L-glutamate + 2 ADP + carbamoyl phosphate  (cytoplasm)
   Genes: YALI1_C33005g [YALI1C33005g] and COBRAProtein182 [YALI1D09420g]

8. glutamate 5-kinase, EC 2.7.2.11
   L-glutamate + ATP → ADP + L-gamma-glutamyl phosphate + 2 H+_p+1  (cytoplasm)
   Genes: YALI1_A20176g [YALI1A20176g]

9. glutamate-5-semialdehyde dehydrogenase, EC 1.2.1.41
   3 H+_p+1 + NADPH + L-gamma-glutamyl phosphate → phosphate + NADP(+)_C21H28N7O17P3 + L-glutamic 5-semialdehyde  (cytoplasm)
   Genes: COBRAProtein366 [YALI1E35815g]

10. L-glutamate 5-semialdehyde dehydratase
   L-glutamic 5-semialdehyde ⇌ H+_p+1 + H2O + 1-pyrroline-5-carboxylate  (cytoplasm)

11. L-hydroxyproline reductase (NADP), EC 1.5.1.2
   4 H+_p+1 + NADPH + 1-pyrroline-3-hydroxy-5-carboxylic acid → NADP(+)_C21H28N7O17P3 + L-proline + H2O  (cytoplasm)
   Genes: YALI1_B18955g [YALI1B18955g]

12. ornithine decarboxylase, EC 4.1.1.17
   H+_p+1 + ornithine → carbon dioxide + putrescine  (cytoplasm)
   Genes: YALI1_B15015g [YALI1B15015g]

13. pyrroline-5-carboxylate reductase, EC 1.5.1.2
   2 H+_p+1 + NADPH + 1-pyrroline-5-carboxylate → NADP(+)_C21H28N7O17P3 + L-proline  (cytoplasm)
   Genes: YALI1_B18955g [YALI1B18955g]

14. L-Glutamate 5-semialdehyde:NAD+ oxidoreductase, EC 1.5.1.12, 1.2.1.88
   H2O + NAD + L-glutamic 5-semialdehyde → L-glutamate + NADH  (cytoplasm)
   Genes: YALI1_B12993g [YALI1B12993g]

15. argininosuccinate synthase, EC 6.3.4.5
   ATP + L-aspartate + L-citrulline ⇌ AMP + diphosphate + (N(omega)-L-arginino)succinic acid  (cytoplasm)
   Genes: YALI1_D17462g [YALI1D17462g]

16. ornithine transaminase, EC 2.6.1.13
   2-oxoglutarate + ornithine → L-glutamate + L-glutamic 5-semialdehyde + H+_p+1  (cytoplasm)
   Genes: YALI1_C05908g [YALI1C05908g]

17. Aminobutyraldehyde dehydrogenase, EC 1.2.1.3, 1.2.1.-, 1.2.1.19
   H2O + NAD + 4-aminobutanal → NADH + gamma-aminobutyrate + H+_p+1  (mitochondria)
   Genes: YALI1_C04093g [YALI1C04093g] or YALI1_D10197g [YALI1D10197g] or COBRAProtein147 [YALI1E00588g] or YALI1_F06858g [YALI1F06858g]

18. acteylornithine transaminase, EC 2.6.1.11
   L-glutamate + 2-acetamido-5-oxopentanoate + H+_p+1 → 2-oxoglutarate + N(2)-acetyl-L-ornithine  (mitochondria)
   Genes: COBRAProtein98 [YALI1D29419g]

19. L-erythro-4-hydroxyglutamate:2-oxoglutarate aminotransferase, EC 2.6.1.23, 2.6.1.1
   2-oxoglutarate + erythro-4-hydroxy-L-glutamic acid → L-glutamate + 4-hydroxy-2-oxoglutarate + 2 H+_p+1  (mitochondria)
   Genes: YALI1_B03198g [YALI1B03198g] or YALI1_F36966g [YALI1F36966g]

20. L-1-pyrroline-3-hydroxy-5-carboxylate dehydrogenase, EC 1.2.1.88
   2 H2O + NAD + 1-pyrroline-3-hydroxy-5-carboxylic acid + H+_p+1 → NADH + erythro-4-hydroxy-L-glutamic acid  (mitochondria)
   Genes: YALI1_B12993g [YALI1B12993g]

21. L-4-hydroxyglutamate semialdehyde dehydrogenase, EC 1.5.1.12, 1.2.1.88
   H2O + NAD + L-4-hydroxyglutamic semialdehyde ⇌ NADH + erythro-4-hydroxy-L-glutamic acid  (mitochondria)
   Genes: YALI1_B12993g [YALI1B12993g]

22. ornithine transacetylase, EC 2.3.1.35, 2.3.1.1
   L-glutamate + N(2)-acetyl-L-ornithine + H+_p+1 → N-acetyl-L-glutamate + ornithine  (mitochondria)
   Genes: COBRAProtein499 [YALI1E16002g]

23. acetylglutamate kinase, EC 2.7.2.8
   ATP + N-acetyl-L-glutamate → ADP + N-acetyl-L-gamma-glutamyl phosphate  (mitochondria)
   Genes: YALI1_B22853g [YALI1B22853g]

24. N-acetyl-g-glutamyl-phosphate reductase, EC 1.2.1.38
   NADPH + N-acetyl-L-gamma-glutamyl phosphate → phosphate + NADP(+)_C21H28N7O17P3 + 2-acetamido-5-oxopentanoate  (mitochondria)
   Genes: YALI1_B22853g [YALI1B22853g]

25. N-acteylglutamate synthase, EC 2.3.1.1, 2.3.1.35
   L-glutamate + acetyl-CoA → coenzyme A + N-acetyl-L-glutamate  (mitochondria)
   Genes: COBRAProtein498 [YALI1B21356g] or COBRAProtein499 [YALI1E16002g]

26. L-erythro-4-hydroxyglutamate:2-oxoglutarate aminotransferase, EC 2.6.1.23, 2.6.1.1
   2-oxoglutarate + erythro-4-hydroxy-L-glutamic acid → L-glutamate + 4-hydroxy-2-oxoglutarate + 2 H+_p+1  (cytoplasm)
   Genes: YALI1_B03198g [YALI1B03198g] or YALI1_F36966g [YALI1F36966g]

27. L-erythro-4-hydroxyglutamate:2-oxoglutarate aminotransferase, EC 2.6.1.23, 2.6.1.1
   2-oxoglutarate + erythro-4-hydroxy-L-glutamic acid → L-glutamate + 4-hydroxy-2-oxoglutarate + 2 H+_p+1  (peroxisome)
   Genes: YALI1_B03198g [YALI1B03198g] or YALI1_F36966g [YALI1F36966g]

28. proline oxidase (NAD), EC 1.5.99.8, 1.5.5.2
   FAD + L-proline → 1-pyrroline-5-carboxylate + FADH2 + H+_p+1  (mitochondria)
   Genes: YALI1_B12966g [YALI1B12966g]

29. spermine synthase, EC 2.5.1.16
   S-adenosylmethioninamine + spermidine → H+_p+1 + 5'-S-methyl-5'-thioadenosine + spermine  (cytoplasm)
   Genes: YALI1_E05701g [YALI1E05701g] or YALI1_E39295g [YALI1E39295g]

30. 4-aminobutanal:NAD+ 1-oxidoreductase; 4-aminobutyraldehyde:NAD+ oxidoreductase
   H2O + NAD + 4-Aminobutyraldehyde → NADH + 4-Aminobutanoate + 2 H+_p+1  (cytoplasm)
   Genes: YALI1_B02194g [YALI1B02194g] or YALI1_C04093g [YALI1C04093g] or COBRAProtein147 [YALI1E00588g] or YALI1_F31215g [YALI1F31215g]

31. Agmatine amidinohydrolase, EC 3.5.3.1, 3.5.3.11
   H2O + Agmatine → urea + putrescine  (cytoplasm)
   Genes: YALI1_E05074g [YALI1E05074g]

Subsystem: Arginine and proline metabolism